Clostridium_perfringens_ATCC_13124_SEED_model (Waschina/gapseqEval): Drug metabolism - cytochrome P450
Organism: Clostridium perfringens ATCC 13124
3 reactions and 2 genes.
The model file names no subsystems; reactions are grouped by the subsystem or pathway that their identifiers have in BiGG, VMH, KEGG or MetaCyc, so a group may be only a fragment of its pathway.

1. 4-hydroxy-5-phenyltetrahydro-1,3-oxazin-2-one:NAD+ oxidoreductase, EC 1.1.1.1
   NAD + 4-Hydroxy-5-phenyltetrahydro-1,3-oxazin-2-one ⇌ NADH + H+ + 5-Phenyl-1,3-oxazinane-2,4-dione  (cytosol_0)
   Genes: fig|195103.10.peg.430 or fig|195103.10.peg.2735

2. alcophosphamide:NAD+ oxidoreductase, EC 1.1.1.1
   NADH + H+ + Aldophosphamide ⇌ NAD + Alcophosphamide  (cytosol_0)
   Genes: fig|195103.10.peg.430 or fig|195103.10.peg.2735

3. 2-phenyl-1,3-propanediol monocarbamate:NAD+ oxidoreductase, EC 1.1.1.1
   NAD + 2-Phenyl-1,3-propanediol monocarbamate ⇌ NADH + H+ + 3-Carbamoyl-2-phenylpropionaldehyde  (cytosol_0)
   Genes: fig|195103.10.peg.2735 or fig|195103.10.peg.430